One subsystem of universal_model_io (krotlkpt/D_glgC_FBA), a genome-scale metabolic model of an organism or community that the file does not name: 189 reactions (part 2 of 2).
The model file names no subsystems; reactions are grouped by the subsystem or pathway that their identifiers have in BiGG, VMH, KEGG or MetaCyc, so a group may be only a fragment of its pathway.

- Trans-Dec-2-enoyl-[acyl-carrier protein] -> Cis-dec-3-enoyl-[acyl-carrier protein] (n-C10:1) in the cytosol. Trans-2-decenoyl-ACP isomerase, no gene assigned.
- Cis-dec-3-enoyl-[acyl-carrier protein] (n-C10:1) + H+ + Malonyl-[acyl-carrier protein] -> 3-oxo-cis-dodec-5-enoyl-[acyl-carrier protein] + Acyl carrier protein + CO2 in the cytosol. 3-oxoacyl-[acyl-carrier-protein] synthase (n-C12:1) (EC 2.3.1.41), no gene assigned.
- 3-oxo-cis-dodec-5-enoyl-[acyl-carrier protein] + H+ + NADPH -> (R)-3-hydroxy-cis-dodec-5-enoyl-[acyl-carrier protein] + NADP+ in the cytosol. 3-oxoacyl-[acyl-carrier-protein] reductase (n-C12:1) (EC 1.1.1.100), no gene assigned.
- (R)-3-hydroxy-cis-dodec-5-enoyl-[acyl-carrier protein] -> H2O + Trans-3-cis-5-dodecenoyl-[acyl-carrier protein] in the cytosol. 3-hydroxyacyl-[acyl-carrier-protein] dehydratase (n-C12:1) (EC 4.2.1.61), no gene assigned.
- H+ + NADH + Trans-3-cis-5-dodecenoyl-[acyl-carrier protein] -> Cis-dodec-5-enoyl-[acyl-carrier protein] (n-C12:1) + NAD+ in the cytosol. Enoyl-[acyl-carrier-protein] reductase (NADH) (n-C12:1) (EC 1.3.1.9), no gene assigned.
- Cis-dodec-5-enoyl-[acyl-carrier protein] (n-C12:1) + H+ + Malonyl-[acyl-carrier protein] -> 3-oxo-cis-myristol-7-eoyl-[acyl-carrier protein] + Acyl carrier protein + CO2 in the cytosol. 3-oxoacyl-[acyl-carrier-protein] synthase (n-C14:1) (EC 2.3.1.41), no gene assigned.
- 3-oxo-cis-myristol-7-eoyl-[acyl-carrier protein] + H+ + NADPH -> (R)-3-hydroxy-cis-myristol-7-eoyl-[acyl-carrier protein] + NADP+ in the cytosol. 3-oxoacyl-[acyl-carrier-protein] reductase (n-C14:1) (EC 1.1.1.100), no gene assigned.
- (R)-3-hydroxy-cis-myristol-7-eoyl-[acyl-carrier protein] -> H2O + Trans-3-cis-7-myristoleoyl-[acyl-carrier protein] in the cytosol. 3-hydroxyacyl-[acyl-carrier-protein] dehydratase (n-C14:1) (EC 4.2.1.61), no gene assigned.
- H+ + NADH + Trans-3-cis-7-myristoleoyl-[acyl-carrier protein] -> NAD+ + Cis-tetradec-7-enoyl-[acyl-carrier protein] (n-C14:1) in the cytosol. Enoyl-[acyl-carrier-protein] reductase (NADH) (n-C14:1) (EC 1.3.1.9), no gene assigned.
- H+ + NADPH + Trans-3-cis-7-myristoleoyl-[acyl-carrier protein] -> NADP+ + Cis-tetradec-7-enoyl-[acyl-carrier protein] (n-C14:1) in the cytosol. Enoyl-[acyl-carrier-protein] reductase (NADPH) (n-C14:1) (EC 1.3.1.10), no gene assigned.
- H+ + NADPH + Trans-3-cis-5-dodecenoyl-[acyl-carrier protein] -> Cis-dodec-5-enoyl-[acyl-carrier protein] (n-C12:1) + NADP+ in the cytosol. Enoyl-[acyl-carrier-protein] reductase (NADPH) (n-C12:1) (EC 1.3.1.10), no gene assigned.
- H2O + Octanoyl-ACP (n-C8:0ACP) -> Acyl carrier protein + H+ + Octanoate (n-C8:0) in the cytosol. Fatty-acyl-ACP hydrolase (EC 3.1.2.21), no gene assigned.
- H+ + NADH + Trans-Tetradec-2-enoyl-[acyl-carrier protein] -> Myristoyl-ACP (n-C14:0ACP) + NAD+ in the cytosol. Enoyl-[acyl-carrier-protein] reductase (NADH) (n-C14:0) (EC 2.3.1.-), no gene assigned.
- H+ + NADH + Trans-Dodec-2-enoyl-[acyl-carrier protein] -> Dodecanoyl-ACP (n-C12:0ACP) + NAD+ in the cytosol. Enoyl-[acyl-carrier-protein] reductase (NADH) (n-C12:0) (EC 2.3.1.-), no gene assigned.
- ATP C10H12N5O13P3 [cytosol] + CoA [cytosol] + H+ [compartment p] + Hexadecenoate (n-C16:1) [compartment p] -> AMP C10H12N5O7P [cytosol] + H+ [cytosol] + Hexadecenoyl-CoA (n-C16:1CoA) [cytosol] + Diphosphate [cytosol]. Fatty-acid-CoA ligase (hexadecenoate transport via vectoral Co-A coupling), no gene assigned.
- H2O + Hexadecenoyl-CoA (n-C16:1CoA) -> CoA + H+ + Hexadecenoate (n-C16:1) in the cytosol. Fatty-acid-CoA thioesterase (hexadecenoate), no gene assigned.
- ATP C10H12N5O13P3 [cytosol] + CoA [cytosol] + H+ [compartment p] + Octadecanoate (n-C18:0) [compartment p] -> AMP C10H12N5O7P [cytosol] + H+ [cytosol] + Diphosphate [cytosol] + Stearoyl-CoA (n-C18:0CoA) [cytosol]. Fatty-acid-CoA ligase (octadecanoate transport via vectoral Co-A coupling), no gene assigned.
- H2O + Stearoyl-CoA (n-C18:0CoA) -> CoA + H+ + Octadecanoate (n-C18:0) in the cytosol. Fatty-acid-CoA thioesterase (octadecanoate) (EC 3.1.2.2), no gene assigned.
- Acetyl-CoA + D-Glucosamine 1-phosphate -> N-Acetyl-D-glucosamine 1-phosphate + CoA + H+ in the cytosol. Glucosamine-1-phosphate N-acetyltransferase (EC 2.3.1.157, 2.3.1.4), no gene assigned.
- N-Acetyl-D-glucosamine 1-phosphate + H+ + UTP C9H11N2O15P3 -> Diphosphate + UDP-N-acetyl-D-glucosamine in the cytosol. UDP-N-acetylglucosamine diphosphorylase (EC 2.7.7.23), no gene assigned.
- DTTP C10H13N2O14P3 + D-Glucose 1-phosphate + H+ -> DTDPglucose + Diphosphate in the cytosol. Glucose-1-phosphate thymidylyltransferase (EC 2.7.7.24), no gene assigned.
- DTDPglucose -> DTDP-4-dehydro-6-deoxy-D-glucose + H2O in the cytosol. DTDPglucose 4,6-dehydratase (EC 4.2.1.46), no gene assigned.
- DTDP-4-dehydro-6-deoxy-D-glucose -> DTDP-4-dehydro-6-deoxy-L-mannose in the cytosol. DTDP-4-dehydrorhamnose 3,5-epimerase (EC 5.1.3.13), no gene assigned.
- DTDP-4-dehydro-6-deoxy-L-mannose + H+ + NADPH -> DTDP-L-rhamnose + NADP+ in the cytosol. DTDP-4-dehydrorhamnose reductase (EC 1.1.1.133), no gene assigned.
- DTDP-4-dehydro-6-deoxy-D-glucose + L-Glutamate -> 2-Oxoglutarate + DTDP-4-amino-4,6-dideoxy-D-galactose in the cytosol. DTDP-4-amino-4,6-dideoxy-D-glucose transaminase (EC 2.6.1.59), no gene assigned.
- Acetyl-CoA + DTDP-4-amino-4,6-dideoxy-D-galactose -> CoA + DTDP-4-acetamido-4,6-dideoxy-D-galactose + H+ in the cytosol. DTDP-4-amino-4,6-dideoxy-D-glucose acetyltransferase (EC 2.3.1.210), no gene assigned.
- D-Glutamate -> L-Glutamate in the cytosol. Glutamate racemase (EC 5.1.1.3), no gene assigned.
- D-Glucosamine 1-phosphate -> D-Glucosamine 6-phosphate in the cytosol. Phosphoglucosamine mutase (EC 5.4.2.10), no gene assigned.
- UDPgalactose -> UDP-D-galacto-1,4-furanose in the cytosol. UDPgalactopyranose mutase (EC 5.4.99.9), no gene assigned.
- H2O + 0.02 Phosphatidylglycerol (Ecoli) -> 0.02 Acyl-glycerophosphoglycerol (E.coli) + H+ + 0.36 Hexadecanoate (n-C16:0) + 0.07 Hexadecenoate (n-C16:1) + 0.5 Octadecenoate (n-C18:1) + 0.02 Tetradecanoate (n-C14:0) + 0.05 Tetradecenoate (n-C14:1) in the cytosol. Phospholipase A (phosphatidylglycerol), no gene assigned.
- 0.02 Acyl-glycerophosphoglycerol (E.coli) + H2O -> Glycerophosphoglycerol + H+ + 0.36 Hexadecanoate (n-C16:0) + 0.07 Hexadecenoate (n-C16:1) + 0.5 Octadecenoate (n-C18:1) + 0.02 Tetradecanoate (n-C14:0) + 0.05 Tetradecenoate (n-C14:1) in the cytosol. Lysophospholipase L (acyl-glycerophosphoglycerol), no gene assigned.
- 0.02 Acyl-glycerophosphoglycerol (E.coli) + 0.02 Phosphatidylglycerol (Ecoli) -> 0.02 Acyl phosphatidylglycerol (E.coli) + Glycerophosphoglycerol in the cytosol. Lysophospholipase L (acyl transfer to phosphatidylglycerol), no gene assigned.
- Two linked disacharide pentapeptide murein units (uncrosslinked, middle of chain) -> 2 Membrane murein mixture in the compartment p. Peptido ST formation reaction, no gene assigned.
- 25 Undecaprenyl diphosphate galactose-rhamnose-mannose-abequose-acetyl -> OA ST + 24 H+ + 24 Undecaprenyl diphosphate in the compartment p. O-antigen 5 polymerase with long chain, no gene assigned.
- OA ST [compartment p] + Core oligosaccharide lipid A [compartment p] -> Membrane LPS mixture [extracellular space] + H+ [compartment p] + Undecaprenyl diphosphate [compartment p]. O-antigen ligase, no gene assigned.
- H2O + Undecaprenyl diphosphate -> H+ + Phosphate + Undecaprenyl phosphate in the compartment p. Undecaprenyl-diphosphatase (periplasm), no gene assigned.
- 100 Undecaprenyl diphosphate galactose-rhamnose-mannose-abequose -> OA ST + 99 H+ + 99 Undecaprenyl diphosphate in the compartment p. O-antigen 4 polymerase with very long chain, no gene assigned.
- H2O + Two linked disacharide pentapeptide and tripeptide murein units (uncrosslinked, middle of chain) -> D-Alanine + Two linked disacharide tetrapeptide and tripeptide murein units (uncrosslinked, middle of chain) in the extracellular space. Murein D,D-carboxypeptidase (murein5p3p) (periplasm) (EC 3.4.16.4), no gene assigned.
- DTTP C10H13N2O14P3 + D-Glucose 1-phosphate + H+ -> DTDPglucose + Diphosphate in the cytosol. Glucose 1 phosphate thymidylyltransferase, no gene assigned.
- DTDPglucose -> DTDP-4-dehydro-6-deoxy-D-glucose + H2O in the cytosol. DTDPglucose 4 6 dehydratase, no gene assigned.
- H2O + Isoprimeverose -> D-Glucose + D-Xylose in the cytosol. ?-D-xyloside xylohydrolase, no gene assigned.
- Acetoacetyl-ACP + H+ + NADPH -> (3R)-3-Hydroxyacyl-[acyl-carrier protein] + NADP+ in the cytosol. 3-oxoacyl-[acyl-carrier-protein] reductase (n-C4:0) (EC 1.1.1.100), no gene assigned.
- (3R)-3-Hydroxyacyl-[acyl-carrier protein] -> But-2-enoyl-[acyl-carrier protein] + H2O in the cytosol. 3-hydroxyacyl-[acyl-carrier-protein] dehydratase (n-C4:0) (EC 4.2.1.58), no gene assigned.
- But-2-enoyl-[acyl-carrier protein] + H+ + NADPH -> Butyryl-ACP (n-C4:0ACP) + NADP+ in the cytosol. Enoyl-[acyl-carrier-protein] reductase (NADPH) (n-C4:0) (EC 2.3.1.86), no gene assigned.
- Butyryl-ACP (n-C4:0ACP) + H+ + Malonyl-[acyl-carrier protein] -> 3-Oxohexanoyl-[acyl-carrier protein] + Acyl carrier protein + CO2 in the cytosol. 3-oxoacyl-[acyl-carrier-protein] synthase (n-C6:0) (EC 2.3.1.86), no gene assigned.
- 3-Oxohexanoyl-[acyl-carrier protein] + H+ + NADPH -> (R)-3-Hydroxyhexanoyl-[acyl-carrier protein] + NADP+ in the cytosol. 3-oxoacyl-[acyl-carrier-protein] reductase (n-C6:0) (EC 1.1.1.100, 2.3.1.-, 2.3.1.85), no gene assigned.
- (R)-3-Hydroxyhexanoyl-[acyl-carrier protein] -> H2O + Trans-Hex-2-enoyl-[acyl-carrier protein] in the cytosol. 3-hydroxyacyl-[acyl-carrier-protein] dehydratase (n-C6:0) (EC 2.3.1.-, 2.3.1.85, 2.3.1.86), no gene assigned.
- H+ + NADPH + Trans-Hex-2-enoyl-[acyl-carrier protein] -> Hexanoyl-ACP (n-C6:0ACP) + NADP+ in the cytosol. Enoyl-[acyl-carrier-protein] reductase (NADPH) (n-C6:0) (EC 2.3.1.86), no gene assigned.
- H+ + Hexanoyl-ACP (n-C6:0ACP) + Malonyl-[acyl-carrier protein] -> 3-Oxooctanoyl-[acyl-carrier protein] + Acyl carrier protein + CO2 in the cytosol. 3-oxoacyl-[acyl-carrier-protein] synthase (n-C8:0) (EC 2.3.1.86), no gene assigned.
- 3-Oxooctanoyl-[acyl-carrier protein] + H+ + NADPH -> (R)-3-Hydroxyoctanoyl-[acyl-carrier protein] + NADP+ in the cytosol. 3-oxoacyl-[acyl-carrier-protein] reductase (n-C8:0) (EC 1.1.1.100, 2.3.1.-, 2.3.1.85), no gene assigned.
- (R)-3-Hydroxyoctanoyl-[acyl-carrier protein] -> H2O + Trans-Oct-2-enoyl-[acyl-carrier protein] in the cytosol. 3-hydroxyacyl-[acyl-carrier-protein] dehydratase (n-C8:0) (EC 2.3.1.-, 2.3.1.85, 2.3.1.86), no gene assigned.
- H+ + NADPH + Trans-Oct-2-enoyl-[acyl-carrier protein] -> NADP+ + Octanoyl-ACP (n-C8:0ACP) in the cytosol. Enoyl-[acyl-carrier-protein] reductase (NADPH) (n-C8:0) (EC 2.3.1.86), no gene assigned.
- H+ + NADH + Trans-Oct-2-enoyl-[acyl-carrier protein] -> NAD+ + Octanoyl-ACP (n-C8:0ACP) in the cytosol. Enoyl-[acyl-carrier-protein] reductase (NADH) (n-C8:0) (EC 2.3.1.-), no gene assigned.
- H+ + NADH + Trans-Hex-2-enoyl-[acyl-carrier protein] -> Hexanoyl-ACP (n-C6:0ACP) + NAD+ in the cytosol. Enoyl-[acyl-carrier-protein] reductase (NADH) (n-C6:0) (EC 2.3.1.-), no gene assigned.
- But-2-enoyl-[acyl-carrier protein] + H+ + NADH -> Butyryl-ACP (n-C4:0ACP) + NAD+ in the cytosol. Enoyl-[acyl-carrier-protein] reductase (NADH) (n-C4:0) (EC 2.3.1.-), no gene assigned.
- ATP C10H12N5O13P3 [cytosol] + CoA [cytosol] + Dodecanoate (n-C12:0) [compartment p] + H+ [compartment p] -> AMP C10H12N5O7P [cytosol] + Dodecanoyl-CoA (n-C12:0CoA) [cytosol] + H+ [cytosol] + Diphosphate [cytosol]. Fatty-acid-CoA ligase (dodecanoate transport via vectoral Co-A coupling), no gene assigned.
- Dodecanoyl-CoA (n-C12:0CoA) + H2O -> CoA + Dodecanoate (n-C12:0) + H+ in the cytosol. Fatty-acid-CoA thioesterase (dodecanoate) (EC 3.1.2.2), no gene assigned.
- ATP C10H12N5O13P3 [cytosol] + CoA [cytosol] + H+ [compartment p] + Tetradecanoate (n-C14:0) [compartment p] -> AMP C10H12N5O7P [cytosol] + H+ [cytosol] + Diphosphate [cytosol] + Tetradecanoyl-CoA (n-C14:0CoA) [cytosol]. Fatty-acid-CoA ligase (tetradecanoate transport via vectoral Co-A coupling), no gene assigned.
- H2O + Tetradecanoyl-CoA (n-C14:0CoA) -> CoA + H+ + Tetradecanoate (n-C14:0) in the cytosol. Fatty-acid-CoA thioesterase (tetradecanoate) (EC 3.1.2.2), no gene assigned.
- ATP C10H12N5O13P3 [cytosol] + CoA [cytosol] + H+ [compartment p] + Tetradecenoate (n-C14:1) [compartment p] -> AMP C10H12N5O7P [cytosol] + H+ [cytosol] + Diphosphate [cytosol] + Tetradecenoyl-CoA (n-C14:1CoA) [cytosol]. Fatty-acid-CoA ligase (tetradecenoate transport via vectoral Co-A coupling), no gene assigned.
- H2O + Tetradecenoyl-CoA (n-C14:1CoA) -> CoA + H+ + Tetradecenoate (n-C14:1) in the cytosol. Fatty-acid-CoA thioesterase (tetradecenoate), no gene assigned.
- ATP C10H12N5O13P3 [cytosol] + CoA [cytosol] + H+ [compartment p] + Hexadecanoate (n-C16:0) [compartment p] -> AMP C10H12N5O7P [cytosol] + H+ [cytosol] + Palmitoyl-CoA (n-C16:0CoA) [cytosol] + Diphosphate [cytosol]. Fatty-acid-CoA ligase (hexadecanoate transport via vectoral Co-A coupling), no gene assigned.
- H2O + Palmitoyl-CoA (n-C16:0CoA) -> CoA + H+ + Hexadecanoate (n-C16:0) in the cytosol. Fatty-acid-CoA thioesterase (hexadecanoate) (EC 3.1.2.2, 3.1.2.22), no gene assigned.
- ATP C10H12N5O13P3 [cytosol] + CoA [cytosol] + H+ [compartment p] + Octadecenoate (n-C18:1) [compartment p] -> AMP C10H12N5O7P [cytosol] + H+ [cytosol] + Octadecenoyl-CoA (n-C18:1CoA) [cytosol] + Diphosphate [cytosol]. Fatty-acid-CoA ligase (octadecenoate transport via vectoral Co-A coupling), no gene assigned.
- H2O + Octadecenoyl-CoA (n-C18:1CoA) -> CoA + H+ + Octadecenoate (n-C18:1) in the cytosol. Fatty-acid-CoA thioesterase (octadecenoate), no gene assigned.
- ATP C10H12N5O13P3 [cytosol] + CoA [cytosol] + H+ [compartment p] + Hexanoate (n-C6:0) [compartment p] -> AMP C10H12N5O7P [cytosol] + H+ [cytosol] + Hexanoyl-CoA (n-C6:0CoA) [cytosol] + Diphosphate [cytosol]. Fatty-acid-CoA ligase (hexanoate transport via vectoral Co-A coupling), no gene assigned.
- H2O + Hexanoyl-CoA (n-C6:0CoA) -> CoA + H+ + Hexanoate (n-C6:0) in the cytosol. Fatty-acid-CoA thioesterase (hexanoate), no gene assigned.
- ATP C10H12N5O13P3 [cytosol] + CoA [cytosol] + H+ [compartment p] + Octanoate (n-C8:0) [compartment p] -> AMP C10H12N5O7P [cytosol] + H+ [cytosol] + Octanoyl-CoA (n-C8:0CoA) [cytosol] + Diphosphate [cytosol]. Fatty-acid-CoA ligase (octanoate transport via vectoral Co-A coupling), no gene assigned.
- H2O + Octanoyl-CoA (n-C8:0CoA) -> CoA + H+ + Octanoate (n-C8:0) in the cytosol. Fatty-acid-CoA thioesterase (octanoate), no gene assigned.
- D-Glucose 1-phosphate + H+ + UTP C9H11N2O15P3 -> Diphosphate + UDPglucose in the cytosol. UTP-glucose-1-phosphate uridylyltransferase (irreversible) (EC 2.7.7.64, 2.7.7.9), no gene assigned.
- 3 ADP-L-glycero-D-manno-heptose + 2 CDPethanolamine C11H19N4O11P2 + 3 CMP-3-deoxy-D-manno-octulosonate + KDO(2)-lipid (A) + 2 UDPglucose -> 3 ADP C10H12N5O10P2 + 2 CDP C9H12N3O11P2 + 3 CMP C9H12N3O8P + 10 H+ + Lipopolysaccharide (Ecoli) + 2 UDP C9H11N2O12P2 in the cytosol. Lipopolysaccharide synthesis (Ecoli), no gene assigned.
- CMP C9H12N3O8P + H+ + 0.02 Phosphatidylethanolamine (ecoli) -> 0.02 1,2-Diacylglycerol (E.coli) + CDPethanolamine C11H19N4O11P2 in the cytosol. Ethanolamine phosphotransferase (EC 2.7.8.1), no gene assigned.
- 0.02 1,2-Diacylglycerol (E.coli) + ATP C10H12N5O13P3 -> ADP C10H12N5O10P2 + H+ + 0.02 Phosphatidate (E.coli) in the cytosol. Diacylglycerol kinase, no gene assigned.
- H2O + 0.02 Phosphatidate (E.coli) -> 0.02 1,2-Diacylglycerol (E.coli) + Phosphate in the cytosol. Phosphatidate phosphatase, no gene assigned.
- H2O + 2 NAD+ + UDPglucose -> 3 H+ + 2 NADH + UDP-D-glucuronate in the cytosol. UDPglucose 6-dehydrogenase (EC 1.1.1.22), no gene assigned.
- D-Fructose 6-phosphate + L-Glutamine -> D-Glucosamine 6-phosphate + L-Glutamate in the cytosol. Glutamine-fructose-6-phosphate transaminase (EC 2.6.1.16), no gene assigned.
- H2O + 1D-myo-Inositol 1-phosphate -> Myo-Inositol + Phosphate in the cytosol. Myo-inositol 1-phosphatase (EC 3.1.3.25), no gene assigned.
- H2O + 0.02 Phosphatidate (Saureus) -> 0.02 1,2-Daicylglycerol (Saureus) + Phosphate in the cytosol. Phosphatidate phosphatase, no gene assigned.
- CTP C9H12N3O14P3 + D-Glucose 1-phosphate + H+ -> CDP-glucose + Diphosphate in the cytosol. Alpha-D-glucose cytidylyltransferase (EC 2.7.7.33), no gene assigned.
- CDP-glucose -> CDP-4-dehydro-6-deoxy-D-glucose + H2O in the cytosol. CDP glucose 4 6 dehydratase (EC 4.2.1.45), no gene assigned.
- CDP-4-dehydro-6-deoxy-D-glucose + H+ + NADH -> CDP-4-dehydro-3-6-dideoxy-D-glucose + H2O + NAD+ in the cytosol. CDP 4 dehydro 6 deoxyglucose reductase, no gene assigned.
- CDP-4-dehydro-3-6-dideoxy-D-glucose + H+ + NADH -> CDP-abequose + NAD+ in the cytosol. CDP abequose synthase, no gene assigned.
- H2O + 0.02 Phosphatidylethanolamine (ecoli) -> 0.02 Acyl-glycerophosphoethanolamine (E.coli) + H+ + 0.36 Hexadecanoate (n-C16:0) + 0.07 Hexadecenoate (n-C16:1) + 0.5 Octadecenoate (n-C18:1) + 0.02 Tetradecanoate (n-C14:0) + 0.05 Tetradecenoate (n-C14:1) in the cytosol. Phosphlipase A (phosphatidylethanolamine), no gene assigned.
- 0.02 Acyl-glycerophosphoethanolamine (E.coli) + 0.02 Phosphatidylglycerol (Ecoli) -> 0.02 Acyl phosphatidylglycerol (E.coli) + Sn-Glycero-3-phosphoethanolamine in the cytosol. Lysophospholipase L (acyl transfer to phosphatidylglycerol), no gene assigned.
- 0.02 Acyl-glycerophosphoethanolamine (E.coli) + H2O -> Sn-Glycero-3-phosphoethanolamine + H+ + 0.36 Hexadecanoate (n-C16:0) + 0.07 Hexadecenoate (n-C16:1) + 0.5 Octadecenoate (n-C18:1) + 0.02 Tetradecanoate (n-C14:0) + 0.05 Tetradecenoate (n-C14:1) in the cytosol. Lysophospholipase L (acyl-glycerophosphoethanolamine), no gene assigned.
- H2O + 0.02 Phosphatidylcholine (E.coli) -> 0.02 Acyl-glycerophosphocholine + H+ + 0.36 Hexadecanoate (n-C16:0) + 0.07 Hexadecenoate (n-C16:1) + 0.5 Octadecenoate (n-C18:1) + 0.02 Tetradecanoate (n-C14:0) + 0.05 Tetradecenoate (n-C14:1) in the cytosol. Phospholipase A (phosphatidylcholine), no gene assigned.
- 0.02 Acyl-glycerophosphocholine + H2O -> Sn-Glycero-3-phosphocholine + H+ + 0.36 Hexadecanoate (n-C16:0) + 0.07 Hexadecenoate (n-C16:1) + 0.5 Octadecenoate (n-C18:1) + 0.02 Tetradecanoate (n-C14:0) + 0.05 Tetradecenoate (n-C14:1) in the cytosol. Lysophospholipase L (acyl-glycerophosphocholine), no gene assigned.
- 0.02 Acyl-glycerophosphocholine + 0.02 Phosphatidylglycerol (Ecoli) -> 0.02 Acyl phosphatidylglycerol (E.coli) + Sn-Glycero-3-phosphocholine in the cytosol. Lysophospholipase L (acyl transfer to phosphatidylglycerol), no gene assigned.
- 25 Undecaprenyl diphosphate galactose-rhamnose-mannose-abequose -> OA ST + 24 H+ + 24 Undecaprenyl diphosphate in the compartment p. O-antigen 4 polymerase with long chain, no gene assigned.
- 100 Undecaprenyl diphosphate galactose-rhamnose-mannose-abequose-acetyl -> OA ST + 99 H+ + 99 Undecaprenyl diphosphate in the compartment p. O-antigen 5 polymerase with very long chain, no gene assigned.
- ATP C10H12N5O13P3 + D-Glutamate -> ADP C10H12N5O10P2 + Phosphate + Poly-gamma-D-glutamate in the cytosol. Poly glutamate synthesis Reaction, no gene assigned.
- 4-Deoxy-L-threo-5-hexosulose uronate -> 2,5-Diketo-3-deoxy-D-gluconate in the cytosol. 5-keto-4-deoxyuronate isomerase, no gene assigned.
- 25 Undecaprenyl diphosphate galactose-rhamnose-mannose min -> OA STmin + 24 H+ + 24 Undecaprenyl diphosphate in the compartment p. O-antigen 4 polymerase with long chain min, no gene assigned.
- OA STmin [compartment p] + Core-oligosaccharide-lipid-A min [compartment p] -> Membrane LPS mixture min [extracellular space] + H+ [compartment p] + Undecaprenyl diphosphate [compartment p]. O-antigen ligase min, no gene assigned.
- 100 Undecaprenyl diphosphate galactose-rhamnose-mannose min -> OA STmin + 99 H+ + 99 Undecaprenyl diphosphate in the compartment p. O-antigen 4 polymerase with very long chain min, no gene assigned.
- GDP-4-dehydro-6-deoxy-D-mannose -> GDP-4-oxo-L-fucose in the cytosol. GDP-4-dehydro-6-deoxy-D-mannose epimerase (EC 5), no gene assigned.
- GDP-4-oxo-L-fucose + H+ + NADPH -> GDP-L-fucose + NADP+ in the cytosol. GDP-4-oxo-L-fucose reductase (EC 1.1.1.271), no gene assigned.
- GDP-D-mannose + H2O -> GMP C10H12N5O8P + 2 H+ + D-Mannose 1-phosphate in the cytosol. GDP-mannose phyrophosphatase (EC 3.6.1.-, 3.6.1.21), no gene assigned.
- GDP C10H12N5O11P2 + H+ + D-Mannose 1-phosphate -> GDP-D-mannose + Phosphate in the cytosol. Mannose-1-phosphate guanylyltransferase (GDP) (EC 2.7.7.22), no gene assigned.
- GDP-D-mannose -> GDP-4-dehydro-6-deoxy-D-mannose + H2O in the cytosol. GDP-D-mannose dehydratase (EC 4.2.1.47), no gene assigned.
- GDP-D-mannose + H2O -> GDP C10H12N5O11P2 + H+ + D-Mannose in the cytosol. GDP-mannose mannosyl hydrolase, no gene assigned.

Subsystem: Cell Envelope Biosynthesis